A KEGG organism pathway
Organism: Nostoc linckia (Prokaryotes > Bacteria > Cyanobacteriota > Nostoc)
Projected from a reference pathway through KEGG orthologs, so not all of it need apply to this organism.
Only part of this genome's gene assignments is listed here. (part 1 of 2)

[Reaction sequence 1 (genes listed for only part of it)]
(1) Acetyl-[acyl-carrier protein] + Malonyl-[acyl-carrier protein] <=> Acetoacetyl-[acp]. Acetyl-[acyl-carrier protein] + Malonyl-[acyl-carrier protein] <=> Acetoacetyl-[acp] + CO2 + Acyl-carrier protein (R04355, EC 2.3.1.179). Catalysed by 3-oxoacyl-[acyl-carrier-protein] synthase II: NIES25_29990.
(2) Acetoacetyl-[acp] <=> (3R)-3-Hydroxybutanoyl-[acyl-carrier protein]. (3R)-3-Hydroxybutanoyl-[acyl-carrier protein] + NADP+ <=> Acetoacetyl-[acp] + NADPH + H+ (R04533, EC 1.1.1.100). Catalysed by 3-oxoacyl-[acyl-carrier protein] reductase: NIES25_37010.
(3) (3R)-3-Hydroxybutanoyl-[acyl-carrier protein] <=> But-2-enoyl-[acyl-carrier protein]. Reaction R04428.
(4) But-2-enoyl-[acyl-carrier protein] <=> Butyryl-[acp]. Reaction R04429 or R04430.
(5) Butyryl-[acp] + Malonyl-[acyl-carrier protein] <=> 3-Oxohexanoyl-[acp]. Butyryl-[acp] + Malonyl-[acyl-carrier protein] <=> 3-Oxohexanoyl-[acp] + CO2 + Acyl-carrier protein (R04952, EC 2.3.1.179). Catalysed by 3-oxoacyl-[acyl-carrier-protein] synthase II: NIES25_29990.
(6) 3-Oxohexanoyl-[acp] <=> (3R)-3-Hydroxyhexanoyl-[acyl-carrier protein]. (3R)-3-Hydroxyhexanoyl-[acyl-carrier protein] + NADP+ <=> 3-Oxohexanoyl-[acp] + NADPH + H+ (R04953, EC 1.1.1.100). Catalysed by 3-oxoacyl-[acyl-carrier protein] reductase: NIES25_37010.
(7) (3R)-3-Hydroxyhexanoyl-[acyl-carrier protein] <=> trans-Hex-2-enoyl-[acp]. Reaction R04954.
(8) trans-Hex-2-enoyl-[acp] <=> Hexanoyl-[acp]. Reaction R04955 or R04956.
(9) Hexanoyl-[acp] + Malonyl-[acyl-carrier protein] <=> 3-Oxooctanoyl-[acp]. Hexanoyl-[acp] + Malonyl-[acyl-carrier protein] <=> 3-Oxooctanoyl-[acp] + CO2 + Acyl-carrier protein (R04957, EC 2.3.1.179). Catalysed by 3-oxoacyl-[acyl-carrier-protein] synthase II: NIES25_29990.
(10) 3-Oxooctanoyl-[acp] <=> (3R)-3-Hydroxyoctanoyl-[acyl-carrier protein]. (3R)-3-Hydroxyoctanoyl-[acyl-carrier protein] + NADP+ <=> 3-Oxooctanoyl-[acp] + NADPH + H+ (R04536, EC 1.1.1.100). Catalysed by 3-oxoacyl-[acyl-carrier protein] reductase: NIES25_37010.
(11) (3R)-3-Hydroxyoctanoyl-[acyl-carrier protein] <=> trans-Oct-2-enoyl-[acp]. Reaction R04537.
(12) trans-Oct-2-enoyl-[acp] <=> Octanoyl-[acp]. Reaction R04958 or R04959.
(13) Octanoyl-[acp] + Malonyl-[acyl-carrier protein] <=> 3-Oxodecanoyl-[acp]. Octanoyl-[acp] + Malonyl-[acyl-carrier protein] <=> 3-Oxodecanoyl-[acp] + CO2 + Acyl-carrier protein (R04960, EC 2.3.1.179). Catalysed by 3-oxoacyl-[acyl-carrier-protein] synthase II: NIES25_29990.
(14) 3-Oxodecanoyl-[acp] <=> (3R)-3-Hydroxydecanoyl-[acyl-carrier protein]. (3R)-3-Hydroxydecanoyl-[acyl-carrier protein] + NADP+ <=> 3-Oxodecanoyl-[acp] + NADPH (R04534, EC 1.1.1.100). Catalysed by 3-oxoacyl-[acyl-carrier protein] reductase: NIES25_37010.
(15) (3R)-3-Hydroxydecanoyl-[acyl-carrier protein] <=> trans-Dec-2-enoyl-[acp]. Reaction R04535.
(16) trans-Dec-2-enoyl-[acp] <=> Decanoyl-[acp]. Reaction R04961 or R04962.
(17) Decanoyl-[acp] + Malonyl-[acyl-carrier protein] <=> 3-Oxododecanoyl-[acp]. Decanoyl-[acp] + Malonyl-[acyl-carrier protein] <=> 3-Oxododecanoyl-[acp] + CO2 + Acyl-carrier protein (R04963, EC 2.3.1.179). Catalysed by 3-oxoacyl-[acyl-carrier-protein] synthase II: NIES25_29990.
(18) 3-Oxododecanoyl-[acp] <=> (3R)-3-Hydroxydodecanoyl-[acyl-carrier protein]. (3R)-3-Hydroxydodecanoyl-[acyl-carrier protein] + NADP+ <=> 3-Oxododecanoyl-[acp] + NADPH + H+ (R04964, EC 1.1.1.100). Catalysed by 3-oxoacyl-[acyl-carrier protein] reductase: NIES25_37010.
(19) (3R)-3-Hydroxydodecanoyl-[acyl-carrier protein] <=> trans-Dodec-2-enoyl-[acp]. Reaction R04965.
(20) trans-Dodec-2-enoyl-[acp] <=> Dodecanoyl-[acyl-carrier protein]. Reaction R04724 or R04725.
(21) Dodecanoyl-[acyl-carrier protein] + Malonyl-[acyl-carrier protein] <=> 3-Oxotetradecanoyl-[acp]. Dodecanoyl-[acyl-carrier protein] + Malonyl-[acyl-carrier protein] <=> 3-Oxotetradecanoyl-[acp] + CO2 + Acyl-carrier protein (R04726, EC 2.3.1.179). Catalysed by 3-oxoacyl-[acyl-carrier-protein] synthase II: NIES25_29990.
(22) 3-Oxotetradecanoyl-[acp] <=> (3R)-3-Hydroxytetradecanoyl-[acyl-carrier protein]. (3R)-3-Hydroxytetradecanoyl-[acyl-carrier protein] + NADP+ <=> 3-Oxotetradecanoyl-[acp] + NADPH + H+ (R04566, EC 1.1.1.100). Catalysed by 3-oxoacyl-[acyl-carrier protein] reductase: NIES25_37010.
(23) (3R)-3-Hydroxytetradecanoyl-[acyl-carrier protein] <=> trans-Tetradec-2-enoyl-[acp]. Reaction R04568.
(24) trans-Tetradec-2-enoyl-[acp] <=> Tetradecanoyl-[acp]. Reaction R04966 or R04967.
(25) Tetradecanoyl-[acp] + Malonyl-[acyl-carrier protein] <=> 3-Oxohexadecanoyl-[acp]. Tetradecanoyl-[acp] + Malonyl-[acyl-carrier protein] <=> 3-Oxohexadecanoyl-[acp] + CO2 + Acyl-carrier protein (R04968, EC 2.3.1.179). Catalysed by 3-oxoacyl-[acyl-carrier-protein] synthase II: NIES25_29990.
(26) 3-Oxohexadecanoyl-[acp] <=> (3R)-3-Hydroxypalmitoyl-[acyl-carrier protein]. (3R)-3-Hydroxypalmitoyl-[acyl-carrier protein] + NADP+ <=> 3-Oxohexadecanoyl-[acp] + NADPH + H+ (R04543, EC 1.1.1.100). Catalysed by 3-oxoacyl-[acyl-carrier protein] reductase: NIES25_37010.
(27) (3R)-3-Hydroxypalmitoyl-[acyl-carrier protein] <=> trans-Hexadec-2-enoyl-[acp]. Reaction R04544.
(28) trans-Hexadec-2-enoyl-[acp] <=> Hexadecanoyl-[acp]. Reaction R04969 or R04970.

[Reaction sequence 2]
(1) 5-Phospho-alpha-D-ribose 1-diphosphate + L-Glutamine <=> 5-Phosphoribosylamine. 5-Phosphoribosylamine + Diphosphate + L-Glutamate <=> L-Glutamine + 5-Phospho-alpha-D-ribose 1-diphosphate + H2O (R01072, EC 2.4.2.14). Catalysed by amidophosphoribosyltransferase: NIES25_26750.
(2) 5-Phosphoribosylamine <=> 5'-Phosphoribosylglycinamide. ATP + 5-Phosphoribosylamine + Glycine <=> ADP + Orthophosphate + 5'-Phosphoribosylglycinamide (R04144, EC 6.3.4.13). Catalysed by phosphoribosylamine---glycine ligase: NIES25_37390.
(3) 5'-Phosphoribosylglycinamide <=> 5'-Phosphoribosyl-N-formylglycinamide. 10-Formyltetrahydrofolate + 5'-Phosphoribosylglycinamide <=> Tetrahydrofolate + 5'-Phosphoribosyl-N-formylglycinamide (R04325, EC 2.1.2.2). Catalysed by phosphoribosylglycinamide formyltransferase 1: NIES25_63490. Alternatively: Formate + ATP + 5'-Phosphoribosylglycinamide <=> ADP + Orthophosphate + 5'-Phosphoribosyl-N-formylglycinamide (R06974, EC 6.3.1.21). Catalysed by phosphoribosylglycinamide formyltransferase 2: NIES25_12090.
(4) 5'-Phosphoribosyl-N-formylglycinamide <=> 2-(Formamido)-N1-(5'-phosphoribosyl)acetamidine. ATP + 5'-Phosphoribosyl-N-formylglycinamide + L-Glutamine + H2O <=> ADP + Orthophosphate + 2-(Formamido)-N1-(5'-phosphoribosyl)acetamidine + L-Glutamate (R04463, EC 6.3.5.3). Catalysed by phosphoribosylformylglycinamidine synthase subunit PurS: NIES25_31150; phosphoribosylformylglycinamidine synthase subunit PurQ / glutaminase: NIES25_31140; phosphoribosylformylglycinamidine synthase subunit PurL: NIES25_26760.
(5) 2-(Formamido)-N1-(5'-phosphoribosyl)acetamidine <=> Aminoimidazole ribotide. ATP + 2-(Formamido)-N1-(5'-phosphoribosyl)acetamidine <=> ADP + Orthophosphate + Aminoimidazole ribotide (R04208, EC 6.3.3.1). Catalysed by phosphoribosylformylglycinamidine cyclo-ligase: NIES25_54250.
(6) Aminoimidazole ribotide <=> 5-Carboxyamino-1-(5-phospho-D-ribosyl)imidazole. ATP + Aminoimidazole ribotide + HCO3- <=> ADP + Orthophosphate + 5-Carboxyamino-1-(5-phospho-D-ribosyl)imidazole (R07404, EC 6.3.4.18). Catalysed by 5-(carboxyamino)imidazole ribonucleotide synthase: NIES25_19440.
(7) 5-Carboxyamino-1-(5-phospho-D-ribosyl)imidazole <=> 1-(5-Phospho-D-ribosyl)-5-amino-4-imidazolecarboxylate (R07405, EC 5.4.99.18). Catalysed by 5-(carboxyamino)imidazole ribonucleotide mutase: NIES25_41430.
(8) 1-(5-Phospho-D-ribosyl)-5-amino-4-imidazolecarboxylate <=> 1-(5'-Phosphoribosyl)-5-amino-4-(N-succinocarboxamide)-imidazole. ATP + 1-(5-Phospho-D-ribosyl)-5-amino-4-imidazolecarboxylate + L-Aspartate <=> ADP + Orthophosphate + 1-(5'-Phosphoribosyl)-5-amino-4-(N-succinocarboxamide)-imidazole (R04591, EC 6.3.2.6). Catalysed by phosphoribosylaminoimidazole-succinocarboxamide synthase: NIES25_34790.
(9) 1-(5'-Phosphoribosyl)-5-amino-4-(N-succinocarboxamide)-imidazole <=> 1-(5'-Phosphoribosyl)-5-amino-4-imidazolecarboxamide. 1-(5'-Phosphoribosyl)-5-amino-4-(N-succinocarboxamide)-imidazole <=> Fumarate + 1-(5'-Phosphoribosyl)-5-amino-4-imidazolecarboxamide (R04559, EC 4.3.2.2). Catalysed by adenylosuccinate lyase: NIES25_66390.
(10) 1-(5'-Phosphoribosyl)-5-amino-4-imidazolecarboxamide <=> 1-(5'-Phosphoribosyl)-5-formamido-4-imidazolecarboxamide. 10-Formyltetrahydrofolate + 1-(5'-Phosphoribosyl)-5-amino-4-imidazolecarboxamide <=> Tetrahydrofolate + 1-(5'-Phosphoribosyl)-5-formamido-4-imidazolecarboxamide (R04560, EC 2.1.2.3). Catalysed by phosphoribosylaminoimidazolecarboxamide formyltransferase / IMP cyclohydrolase: NIES25_36860.
(11) 1-(5'-Phosphoribosyl)-5-formamido-4-imidazolecarboxamide <=> IMP. IMP + H2O <=> 1-(5'-Phosphoribosyl)-5-formamido-4-imidazolecarboxamide (R01127, EC 3.5.4.10). Catalysed by phosphoribosylaminoimidazolecarboxamide formyltransferase / IMP cyclohydrolase: NIES25_36860.

[Reaction sequence 3]
(1) Oxaloacetate + Acetyl-CoA <=> Citrate. Citrate + CoA <=> Acetyl-CoA + H2O + Oxaloacetate (R00351, EC 2.3.3.5). Catalysed by 2-methylcitrate synthase: NIES25_40110.
(2) Citrate <=> Isocitrate. Citrate <=> cis-Aconitate + H2O (R01325, EC 4.2.1.3). Catalysed by aconitate hydratase 2 / 2-methylisocitrate dehydratase: NIES25_63400. Then: Isocitrate <=> cis-Aconitate + H2O (R01900, EC 4.2.1.3). Catalysed by aconitate hydratase 2 / 2-methylisocitrate dehydratase: NIES25_63400. Alternatively: Citrate <=> Isocitrate (R01324, EC 4.2.1.3). Catalysed by aconitate hydratase 2 / 2-methylisocitrate dehydratase: NIES25_63400.
(3) Isocitrate <=> 2-Oxoglutarate. Isocitrate + NADP+ <=> Oxalosuccinate + NADPH + H+ (R01899, EC 1.1.1.42). Catalysed by isocitrate dehydrogenase: NIES25_27150. Then: Oxalosuccinate <=> 2-Oxoglutarate + CO2 (R00268, EC 1.1.1.42). Catalysed by isocitrate dehydrogenase: NIES25_27150. Alternatively: Isocitrate + NADP+ <=> 2-Oxoglutarate + CO2 + NADPH + H+ (R00267, EC 1.1.1.42). Catalysed by isocitrate dehydrogenase: NIES25_27150.

[Reaction sequence 4 (genes listed for only part of it)]
(1) AMP <=> IMP. Reaction R00181.
(2) IMP <=> Inosine. IMP + H2O <=> Inosine + Orthophosphate (R01126, EC 3.1.3.5). Catalysed by 5'/3'-nucleotidase: NIES25_00880, NIES25_12780.
(3) From the substrate of step 1: AMP <=> Adenosine. AMP + H2O <=> Adenosine + Orthophosphate (R00183, EC 3.1.3.5). Catalysed by 5'/3'-nucleotidase: NIES25_00880, NIES25_12780.
(4) Adenosine <=> Inosine. Adenosine + H2O <=> Inosine + Ammonia (R01560, EC 3.5.4.4). Catalysed by adenosine deaminase: NIES25_31330, NIES25_53010; purine-nucleoside/S-methyl-5'-thioadenosine phosphorylase / adenosine deaminase: NIES25_22810.
(5) Inosine <=> Hypoxanthine. Inosine + Orthophosphate <=> Hypoxanthine + alpha-D-Ribose 1-phosphate (R01863, EC 2.4.2.1). Catalysed by purine-nucleoside/S-methyl-5'-thioadenosine phosphorylase / adenosine deaminase: NIES25_22810.
(6) Hypoxanthine <=> Xanthine. Hypoxanthine + NAD+ + H2O <=> Xanthine + NADH + H+ (R01768, EC 1.17.1.4). Catalysed by xanthine dehydrogenase YagR molybdenum-binding subunit: NIES25_29510; xanthine dehydrogenase YagS FAD-binding subunit: NIES25_29490; xanthine dehydrogenase YagT iron-sulfur-binding subunit: NIES25_29480.
(7) Xanthine <=> Urate. Xanthine + NAD+ + H2O <=> Urate + NADH + H+ (R02103, EC 1.17.1.4). Catalysed by xanthine dehydrogenase YagR molybdenum-binding subunit: NIES25_29510; xanthine dehydrogenase YagS FAD-binding subunit: NIES25_29490; xanthine dehydrogenase YagT iron-sulfur-binding subunit: NIES25_29480.

[Reaction sequence 5]
(1) IMP <=> Xanthosine 5'-phosphate. IMP + NAD+ + H2O <=> Xanthosine 5'-phosphate + NADH + H+ (R01130, EC 1.1.1.205). Catalysed by IMP dehydrogenase: NIES25_30170.
(2) Xanthosine 5'-phosphate <=> GMP. ATP + Xanthosine 5'-phosphate + Ammonia <=> AMP + Diphosphate + GMP (R01230, EC 6.3.5.2). Catalysed by GMP synthase (glutamine-hydrolysing): NIES25_33940. Alternatively: ATP + Xanthosine 5'-phosphate + L-Glutamine + H2O <=> AMP + Diphosphate + GMP + L-Glutamate (R01231, EC 6.3.5.2). Catalysed by GMP synthase (glutamine-hydrolysing): NIES25_33940.
(3) GMP <=> GDP. ATP + GMP <=> ADP + GDP (R00332, EC 2.7.4.8). Catalysed by guanylate kinase: NIES25_55040.
(4) GDP <=> GTP. ATP + GDP <=> ADP + GTP (R00330, EC 2.7.4.6). Catalysed by nucleoside-diphosphate kinase: NIES25_23320.

[Reaction sequence 6]
(1) IMP <=> N6-(1,2-Dicarboxyethyl)-AMP. GTP + IMP + L-Aspartate <=> GDP + Orthophosphate + N6-(1,2-Dicarboxyethyl)-AMP (R01135, EC 6.3.4.4). Catalysed by adenylosuccinate synthase: NIES25_31300.
(2) N6-(1,2-Dicarboxyethyl)-AMP <=> AMP. N6-(1,2-Dicarboxyethyl)-AMP <=> Fumarate + AMP (R01083, EC 4.3.2.2). Catalysed by adenylosuccinate lyase: NIES25_66390.
(3) AMP <=> ADP. ATP + AMP <=> 2 ADP (R00127, EC 2.7.4.3). Catalysed by adenylate kinase: NIES25_28330, NIES25_41730.
(4) ADP <=> ATP. ATP + NDP <=> ADP + Nucleoside triphosphate (R00331, EC 2.7.4.6). Catalysed by nucleoside-diphosphate kinase: NIES25_23320.

[Reaction sequence 7]
(1) Pyruvate + Thiamin diphosphate => 2-(alpha-Hydroxyethyl)thiamine diphosphate. Pyruvate + Thiamin diphosphate <=> 2-(alpha-Hydroxyethyl)thiamine diphosphate + CO2 (R00014, EC 1.2.4.1, 2.2.1.6). Catalysed by pyruvate dehydrogenase E1 component subunit alpha: NIES25_15180; pyruvate dehydrogenase E1 component subunit beta: NIES25_55260; acetolactate synthase I/II/III large subunit: NIES25_01150; acetolactate synthase I/III small subunit: NIES25_12410.
(2) 2-(alpha-Hydroxyethyl)thiamine diphosphate + Enzyme N6-(lipoyl)lysine <=> [Dihydrolipoyllysine-residue acetyltransferase] S-acetyldihydrolipoyllysine + Thiamin diphosphate (R03270, EC 1.2.4.1). Catalysed by pyruvate dehydrogenase E1 component subunit alpha: NIES25_15180; pyruvate dehydrogenase E1 component subunit beta: NIES25_55260.
(3) [Dihydrolipoyllysine-residue acetyltransferase] S-acetyldihydrolipoyllysine => Acetyl-CoA + Enzyme N6-(dihydrolipoyl)lysine. Acetyl-CoA + Enzyme N6-(dihydrolipoyl)lysine <=> CoA + [Dihydrolipoyllysine-residue acetyltransferase] S-acetyldihydrolipoyllysine (R02569, EC 2.3.1.12). Catalysed by pyruvate dehydrogenase E2 component (dihydrolipoyllysine-residue acetyltransferase): NIES25_60920.
Alternative to steps 1-3: Pyruvate <=> Acetyl-CoA. Pyruvate + CoA + NAD+ <=> Acetyl-CoA + CO2 + NADH + H+ (R00209, EC 1.2.1.104). Catalysed by pyruvate dehydrogenase E1 component subunit alpha: NIES25_15180; pyruvate dehydrogenase E1 component subunit beta: NIES25_55260; dihydrolipoyl dehydrogenase: NIES25_53380; pyruvate dehydrogenase E2 component (dihydrolipoyllysine-residue acetyltransferase): NIES25_60920. Alternatively: 2 Reduced ferredoxin + Acetyl-CoA + CO2 + 2 H+ <=> 2 Oxidized ferredoxin + Pyruvate + CoA (R01196, EC 1.2.7.1). Catalysed by pyruvate-ferredoxin/flavodoxin oxidoreductase: NIES25_57650. Alternatively: Pyruvate + CoA + Oxidized flavodoxin <=> Acetyl-CoA + CO2 + Reduced flavodoxin (R10866, EC 1.2.8.1). Catalysed by pyruvate-ferredoxin/flavodoxin oxidoreductase: NIES25_57650.
(4) Enzyme N6-(dihydrolipoyl)lysine <=> Enzyme N6-(lipoyl)lysine. Enzyme N6-(dihydrolipoyl)lysine + NAD+ <=> Enzyme N6-(lipoyl)lysine + NADH + H+ (R07618, EC 1.8.1.4). Catalysed by dihydrolipoyl dehydrogenase: NIES25_53380.

[Reaction sequence 8]
(1) alpha-D-Glucose <=> alpha-D-Glucose 6-phosphate. ATP + alpha-D-Glucose <=> ADP + alpha-D-Glucose 6-phosphate (R01786, EC 2.7.1.2). Catalysed by glucokinase: NIES25_19790; glucokinase: NIES25_08080, NIES25_21370.
(2) alpha-D-Glucose 6-phosphate <=> D-Glucose 1-phosphate. D-Glucose 1-phosphate <=> alpha-D-Glucose 6-phosphate (R00959, EC 5.4.2.2). Catalysed by phosphoglucomutase: NIES25_03530.
(3) D-Glucose 1-phosphate <=> UDP-glucose. UTP + D-Glucose 1-phosphate <=> Diphosphate + UDP-glucose (R00289, EC 2.7.7.9). Catalysed by UTP--glucose-1-phosphate uridylyltransferase: NIES25_32420.

[Reaction sequence 9 (genes listed for only part of it)]
(1) Sulfate <=> Adenylyl sulfate. ATP + Sulfate <=> Diphosphate + Adenylyl sulfate (R00529, EC 2.7.7.4). Catalysed by sulfate adenylyltransferase: NIES25_01810.
(2) Adenylyl sulfate <=> 3'-Phosphoadenylyl sulfate. ATP + Adenylyl sulfate <=> ADP + 3'-Phosphoadenylyl sulfate (R00509, EC 2.7.1.25). Catalysed by adenylylsulfate kinase: NIES25_41500.
(3) 3'-Phosphoadenylyl sulfate <=> Sulfite. Reaction R02021.
(4) Sulfite <=> Hydrogen sulfide. Reaction R00858 or R00859.

[Reaction sequence 10]
(1) alpha-D-Galactose <=> alpha-D-Galactose 1-phosphate. ATP + alpha-D-Galactose <=> ADP + alpha-D-Galactose 1-phosphate (R01092, EC 2.7.1.6). Catalysed by galactokinase: NIES25_45830.
(2) alpha-D-Galactose 1-phosphate <=> UDP-alpha-D-galactose. UDP-glucose + alpha-D-Galactose 1-phosphate <=> D-Glucose 1-phosphate + UDP-alpha-D-galactose (R00955, EC 2.7.7.12). Catalysed by UDPglucose--hexose-1-phosphate uridylyltransferase: NIES25_45770.

[Reaction sequence 11]
(1) Phosphoenolpyruvate + CO2 <=> Oxaloacetate. Orthophosphate + Oxaloacetate <=> H2O + Phosphoenolpyruvate + CO2 (R00345, EC 4.1.1.31). Catalysed by phosphoenolpyruvate carboxylase: NIES25_27030.
(2) Oxaloacetate <=> (S)-Malate. (S)-Malate + NAD+ <=> Oxaloacetate + NADH + H+ (R00342, EC 1.1.1.37). Catalysed by malate dehydrogenase: NIES25_26350.

[Reaction sequence 12]
(1) UDP-glucose <=> UDP-glucuronate. UDP-glucose + H2O + 2 NAD+ <=> UDP-glucuronate + 2 NADH + 2 H+ (R00286, EC 1.1.1.22). Catalysed by UDPglucose 6-dehydrogenase: NIES25_13980.
(2) UDP-glucuronate <=> UDP-D-galacturonate (R01385, EC 5.1.3.6). Catalysed by UDP-glucuronate 4-epimerase: NIES25_12180.

[Reaction sequence 13]
(1) UDP-glucose <=> UDP-alpha-D-galactose (R00291, EC 5.1.3.2). Catalysed by UDP-glucose 4-epimerase: NIES25_00950, NIES25_45910, NIES25_51010, NIES25_66870.
(2) UDP-alpha-D-galactose <=> UDP-alpha-D-galactofuranose (R00505, EC 5.4.99.9). Catalysed by UDP-galactopyranose mutase: NIES25_45890.

[Reaction sequence 14 (genes listed for only part of it)]
(1) D-Fructose 6-phosphate <=> D-Mannose 6-phosphate. D-Mannose 6-phosphate <=> D-Fructose 6-phosphate (R00772, EC 5.3.1.8). Catalysed by mannose-6-phosphate isomerase: NIES25_36580.
(2) D-Mannose 6-phosphate <=> D-Mannose 1-phosphate. Reaction R01818.
(3) D-Mannose 1-phosphate <=> GDP-mannose. GTP + D-Mannose 1-phosphate <=> Diphosphate + GDP-mannose (R00885, EC 2.7.7.13). Catalysed by mannose-1-phosphate guanylyltransferase: NIES25_23340.

[Reaction sequence 15 (genes listed for only part of it)]
(1) Acetyl-CoA + Oxaloacetate <=> Citrate. Reaction R00351 (NIES25_40110), as in step 1 of reaction sequence 3.
(2) Citrate <=> Isocitrate. Reaction R01325 (NIES25_63400), as in step 2 of reaction sequence 3. Then: Reaction R01900 (NIES25_63400), as in step 2 of reaction sequence 3. Alternatively: Reaction R01324 (NIES25_63400), as in step 2 of reaction sequence 3.
(3) Isocitrate <=> 2-Oxoglutarate. Reaction R01899 (NIES25_27150), as in step 3 of reaction sequence 3. Then: Reaction R00268 (NIES25_27150), as in step 3 of reaction sequence 3. Alternatively: Reaction R00267 (NIES25_27150), as in step 3 of reaction sequence 3.
(4) 2-Oxoglutarate + Enzyme N6-(lipoyl)lysine => [Dihydrolipoyllysine-residue succinyltransferase] S-succinyldihydrolipoyllysine. Reaction R00621 then R03316 or R01700.
(5) [Dihydrolipoyllysine-residue succinyltransferase] S-succinyldihydrolipoyllysine => Succinyl-CoA + Enzyme N6-(dihydrolipoyl)lysine. Reaction R02570.
(6) Enzyme N6-(dihydrolipoyl)lysine <=> Enzyme N6-(lipoyl)lysine. Reaction R07618 (NIES25_53380), as in step 4 of reaction sequence 7.
(7) Succinyl-CoA <=> Succinate. ATP + Succinate + CoA <=> ADP + Orthophosphate + Succinyl-CoA (R00405, EC 6.2.1.5). Catalysed by succinyl-CoA synthetase alpha subunit: NIES25_32970; succinyl-CoA synthetase beta subunit: NIES25_32980.
(8) Succinate <=> Fumarate. Quinone + Succinate <=> Hydroquinone + Fumarate (R02164, EC 1.3.5.1). Catalysed by succinate dehydrogenase flavoprotein subunit: NIES25_17350; succinate dehydrogenase iron-sulfur subunit: NIES25_06260; succinate dehydrogenase cytochrome b subunit: NIES25_23050.
(9) Fumarate <=> (S)-Malate. Reaction R01082.
(10) (S)-Malate <=> Oxaloacetate. Reaction R00342 (NIES25_26350), as in step 2 of reaction sequence 11.

[Reaction sequence 16 (genes listed for only part of it)]
(1) ADP <=> dADP. Reaction R02017.
(2) dADP <=> dATP. ATP + dADP <=> ADP + dATP (R01137, EC 2.7.4.6). Catalysed by nucleoside-diphosphate kinase: NIES25_23320.
(3) New starting compound: GDP <=> dGDP. Reaction R02019.
(4) dGDP <=> dGTP. ATP + dGDP <=> ADP + dGTP (R01857, EC 2.7.4.6). Catalysed by nucleoside-diphosphate kinase: NIES25_23320.
(5) New starting compound: CDP <=> dCDP. Reaction R02024.
(6) dCDP <=> dCTP. ATP + dCDP <=> ADP + dCTP (R02326, EC 2.7.4.6). Catalysed by nucleoside-diphosphate kinase: NIES25_23320.
(7) New starting compound: UDP <=> dUDP. Reaction R02018.
(8) dUDP <=> dUTP. ATP + dUDP <=> ADP + dUTP (R02331, EC 2.7.4.6). Catalysed by nucleoside-diphosphate kinase: NIES25_23320.

[Reaction sequence 17 (genes listed for only part of it)]
(1) Pimeloyl-[acyl-carrier protein] <=> 8-Amino-7-oxononanoate. Pimeloyl-[acyl-carrier protein] + L-Alanine <=> 8-Amino-7-oxononanoate + Acyl-carrier protein + CO2 (R10124, EC 2.3.1.47). Catalysed by 8-amino-7-oxononanoate synthase: NIES25_46780.
(2) New starting compound: Pimeloyl-CoA <=> 8-Amino-7-oxononanoate. Pimeloyl-CoA + L-Alanine <=> 8-Amino-7-oxononanoate + CoA + CO2 (R03210, EC 2.3.1.47). Catalysed by 8-amino-7-oxononanoate synthase: NIES25_46780.
(3) 8-Amino-7-oxononanoate <=> 7,8-Diaminononanoate. Reaction R03231.
(4) 7,8-Diaminononanoate <=> Dethiobiotin. Reaction R03182.
(5) Dethiobiotin <=> Biotin. Dethiobiotin + Sulfur donor + 2 S-Adenosyl-L-methionine + 2 e- + 2 H+ <=> Biotin + 2 L-Methionine + 2 5'-Deoxyadenosine (R01078, EC 2.8.1.6). Catalysed by biotin synthase: NIES25_45670.

[Reaction sequence 18 (genes listed for only part of it)]
(1) GMP <=> Guanosine. GMP + H2O <=> Guanosine + Orthophosphate (R01227, EC 3.1.3.5). Catalysed by 5'/3'-nucleotidase: NIES25_00880, NIES25_12780.
(2) Guanosine <=> Guanine. Guanosine + Orthophosphate <=> Guanine + alpha-D-Ribose 1-phosphate (R02147, EC 2.4.2.1). Catalysed by purine-nucleoside/S-methyl-5'-thioadenosine phosphorylase / adenosine deaminase: NIES25_22810.
(3) Guanine <=> Xanthine. Reaction R01676.
(4) Xanthine <=> Urate. Reaction R02103 (NIES25_29510, NIES25_29490, NIES25_29480), as in step 7 of reaction sequence 4.

[Reaction sequence 19]
(1) Starch <=> D-Glucose 1-phosphate. Starch + Orthophosphate <=> Amylose + D-Glucose 1-phosphate (R02111, EC 2.4.1.1). Catalysed by glycogen phosphorylase: NIES25_18600, NIES25_55750; 4-alpha-glucanotransferase: NIES25_61580.
(2) D-Glucose 1-phosphate <=> D-Glucose 6-phosphate (R08639, EC 5.4.2.2). Catalysed by phosphoglucomutase: NIES25_03530.

[Further reactions]
Acetyl-CoA <=> Malonyl-CoA. ATP + Acetyl-CoA + HCO3- <=> ADP + Orthophosphate + Malonyl-CoA (R00742, EC 6.4.1.2). Catalysed by acetyl-CoA carboxylase, biotin carboxylase subunit: NIES25_06200.
D-Ribose 5-phosphate <=> D-Ribulose 5-phosphate (R01056, EC 5.3.1.6). Catalysed by ribose 5-phosphate isomerase B: NIES25_66040.
5'-Methylthioadenosine <=> S-Methyl-5-thio-D-ribose 1-phosphate. 5'-Methylthioadenosine + Orthophosphate <=> Adenine + S-Methyl-5-thio-D-ribose 1-phosphate (R01402, EC 2.4.2.28). Catalysed by purine-nucleoside/S-methyl-5'-thioadenosine phosphorylase / adenosine deaminase: NIES25_22810.
1,2-Dihydroxy-5-(methylthio)pent-1-en-3-one <=> 4-Methylthio-2-oxobutanoic acid. 1,2-Dihydroxy-5-(methylthio)pent-1-en-3-one + Oxygen <=> 4-Methylthio-2-oxobutanoic acid + Formate (R07364, EC 1.13.11.54). Catalysed by 1,2-dihydroxy-3-keto-5-methylthiopentene dioxygenase: NIES25_09910.
Cobalt-factor III <=> Cobalt-precorrin 4. S-Adenosyl-L-methionine + Cobalt-factor III + Reduced acceptor <=> S-Adenosyl-L-homocysteine + Cobalt-precorrin 4 + Acceptor (R11580, EC 2.1.1.272). Catalysed by cobalt-precorrin 5A hydrolase / cobalt-factor III methyltransferase / precorrin-3B C17-methyltransferase: NIES25_01820.
Cobalt-precorrin 5A <=> Cobalt-precorrin 5B. Cobalt-precorrin 5A + H2O <=> Cobalt-precorrin 5B + Acetaldehyde (R07772, EC 3.7.1.12). Catalysed by cobalt-precorrin 5A hydrolase / cobalt-factor III methyltransferase / precorrin-3B C17-methyltransferase: NIES25_01820.
Cobalt-dihydro-precorrin 6 <=> Cobalt-precorrin 7. Cobalt-dihydro-precorrin 6 + S-Adenosyl-L-methionine <=> Cobalt-precorrin 7 + S-Adenosyl-L-homocysteine + CO2 (R07774, EC 2.1.1.196). Catalysed by precorrin-6B C5,15-methyltransferase / cobalt-precorrin-6B C5,C15-methyltransferase: NIES25_65970.
Cobalt-precorrin 7 <=> Cobalt-precorrin 8. Cobalt-precorrin 7 + S-Adenosyl-L-methionine <=> Cobalt-precorrin 8 + S-Adenosyl-L-homocysteine (R07775, EC 2.1.1.289). Catalysed by precorrin-6B C5,15-methyltransferase / cobalt-precorrin-6B C5,C15-methyltransferase: NIES25_65970.
2-Methyl-6-phytylquinol <=> 2,3-Dimethyl-5-phytylquinol. 2-Methyl-6-phytylquinol + S-Adenosyl-L-methionine <=> 2,3-Dimethyl-5-phytylquinol + S-Adenosyl-L-homocysteine (R07501, EC 2.1.1.295). Catalysed by MPBQ/MSBQ methyltransferase: NIES25_00720.
6-Geranylgeranyl-2-methylbenzene-1,4-diol <=> 6-Geranylgeranyl-2,3-dimethylbenzene-1,4-diol. S-Adenosyl-L-methionine + 6-Geranylgeranyl-2-methylbenzene-1,4-diol <=> S-Adenosyl-L-homocysteine + 6-Geranylgeranyl-2,3-dimethylbenzene-1,4-diol (R10710, EC 2.1.1.295). Catalysed by MPBQ/MSBQ methyltransferase: NIES25_00720.
Pyruvate <=> (S)-2-Acetolactate. (S)-2-Acetolactate + CO2 <=> 2 Pyruvate (R00226, EC 2.2.1.6). Catalysed by acetolactate synthase I/II/III large subunit: NIES25_01150; acetolactate synthase I/III small subunit: NIES25_12410.
(R)-2,3-Dihydroxy-3-methylbutanoate <=> 3-Methyl-2-oxobutanoic acid. (R)-2,3-Dihydroxy-3-methylbutanoate <=> 3-Methyl-2-oxobutanoic acid + H2O (R04441, EC 4.2.1.9). Catalysed by dihydroxy-acid dehydratase: NIES25_09150.
2-Oxobutanoate <=> (S)-2-Aceto-2-hydroxybutanoate. Pyruvate + 2-Oxobutanoate <=> (S)-2-Aceto-2-hydroxybutanoate + CO2 (R08648, EC 2.2.1.6). Catalysed by acetolactate synthase I/II/III large subunit: NIES25_01150; acetolactate synthase I/III small subunit: NIES25_12410.
(R)-2,3-Dihydroxy-3-methylpentanoate <=> (S)-3-Methyl-2-oxopentanoic acid. (R)-2,3-Dihydroxy-3-methylpentanoate <=> (S)-3-Methyl-2-oxopentanoic acid + H2O (R05070, EC 4.2.1.9). Catalysed by dihydroxy-acid dehydratase: NIES25_09150.
D-Fructose 6-phosphate <=> D-Fructose 1,6-bisphosphate. ATP + D-Fructose 6-phosphate <=> ADP + D-Fructose 1,6-bisphosphate (R00756, EC 2.7.1.11). Catalysed by ATP-dependent phosphofructokinase / diphosphate-dependent phosphofructokinase: NIES25_05030.
Phosphoenolpyruvate <=> Pyruvate. ATP + Pyruvate <=> ADP + Phosphoenolpyruvate (R00200, EC 2.7.1.40). Catalysed by pyruvate kinase: NIES25_13260.
Dolichyl phosphate D-mannose + [Protein]-L-serine <=> (Man)1 (Ser/Thr)1. Dolichyl phosphate D-mannose + [Protein]-L-serine <=> Dolichyl phosphate + G13027 (R07620, EC 2.4.1.109). Catalysed by dolichyl-phosphate-mannose-protein mannosyltransferase: NIES25_34230.
2-Succinylbenzoate <=> 2-Succinylbenzoyl-CoA. ATP + 2-Succinylbenzoate + CoA <=> AMP + Diphosphate + 2-Succinylbenzoyl-CoA (R04030, EC 6.2.1.26). Catalysed by o-succinylbenzoate---CoA ligase: NIES25_29240.
Precorrin 3B <=> Precorrin 4. S-Adenosyl-L-methionine + Precorrin 3B <=> S-Adenosyl-L-homocysteine + Precorrin 4 (R05180, EC 2.1.1.131). Catalysed by cobalt-precorrin 5A hydrolase / cobalt-factor III methyltransferase / precorrin-3B C17-methyltransferase: NIES25_01820.
Precorrin 6Y <=> Precorrin 8X. 2 S-Adenosyl-L-methionine + Precorrin 6Y <=> 2 S-Adenosyl-L-homocysteine + Precorrin 8X + CO2 (R05149, EC 2.1.1.132). Catalysed by precorrin-6B C5,15-methyltransferase / cobalt-precorrin-6B C5,C15-methyltransferase: NIES25_65970.
1-(5-Phospho-D-ribosyl)-ATP <=> Phosphoribosyl-AMP. 1-(5-Phospho-D-ribosyl)-ATP + H2O <=> Phosphoribosyl-AMP + Diphosphate (R04035, EC 3.6.1.31). Catalysed by phosphoribosyl-AMP cyclohydrolase / phosphoribosyl-ATP pyrophosphohydrolase: NIES25_53630.
Phosphoribosyl-AMP <=> 5-(5-Phospho-D-ribosylaminoformimino)-1-(5-phosphoribosyl)-imidazole-4-carboxamide. Phosphoribosyl-AMP + H2O <=> 5-(5-Phospho-D-ribosylaminoformimino)-1-(5-phosphoribosyl)-imidazole-4-carboxamide (R04037, EC 3.5.4.19). Catalysed by phosphoribosyl-AMP cyclohydrolase / phosphoribosyl-ATP pyrophosphohydrolase: NIES25_53630.
L-Serine <=> Hydroxypyruvate. L-Serine + Glyoxylate <=> Hydroxypyruvate + Glycine (R00588, EC 2.6.1.45). Catalysed by alanine-glyoxylate transaminase / serine-glyoxylate transaminase / serine-pyruvate transaminase: NIES25_04350.
Glycolate + Oxygen <=> Glyoxylate + Hydrogen peroxide (R00475, EC 1.1.3.15). Catalysed by glycolate dehydrogenase iron-sulfur subunit: NIES25_29530.
Glyoxylate + L-Glutamate <=> 2-Oxoglutarate + Glycine. Glycine + 2-Oxoglutarate <=> Glyoxylate + L-Glutamate (R00372, EC 2.6.1.44). Catalysed by alanine-glyoxylate transaminase / serine-glyoxylate transaminase / serine-pyruvate transaminase: NIES25_04350.
Glyoxylate <=> Glycine. L-Alanine + Glyoxylate <=> Pyruvate + Glycine (R00369, EC 2.6.1.44). Catalysed by alanine-glyoxylate transaminase / serine-glyoxylate transaminase / serine-pyruvate transaminase: NIES25_04350.
Glycine <=> Ammonia. Glycine + Tetrahydrofolate + NAD+ <=> 5,10-Methylenetetrahydrofolate + Ammonia + CO2 + NADH + H+ (R01221, EC 1.4.1.27). Catalysed by dihydrolipoyl dehydrogenase: NIES25_53380.
Malonyl-[acp] methyl ester <=> 3-Ketoglutaryl-[acp] methyl ester. Malonyl-[acp] methyl ester + Malonyl-[acyl-carrier protein] <=> 3-Ketoglutaryl-[acp] methyl ester + CO2 + Acyl-carrier protein (R10115, EC 2.3.1.179). Catalysed by 3-oxoacyl-[acyl-carrier-protein] synthase II: NIES25_29990.
3-Ketoglutaryl-[acp] methyl ester <=> 3-Hydroxyglutaryl-[acp] methyl ester. 3-Ketoglutaryl-[acp] methyl ester + NADPH + H+ <=> 3-Hydroxyglutaryl-[acp] methyl ester + NADP+ (R10116, EC 1.1.1.100). Catalysed by 3-oxoacyl-[acyl-carrier protein] reductase: NIES25_37010.
Glutaryl-[acp] methyl ester <=> 3-Ketopimeloyl-[acp] methyl ester. Glutaryl-[acp] methyl ester + Malonyl-[acyl-carrier protein] <=> 3-Ketopimeloyl-[acp] methyl ester + CO2 + Acyl-carrier protein (R10119, EC 2.3.1.179). Catalysed by 3-oxoacyl-[acyl-carrier-protein] synthase II: NIES25_29990.
3-Ketopimeloyl-[acp] methyl ester <=> 3-Hydroxypimeloyl-[acp] methyl ester. 3-Ketopimeloyl-[acp] methyl ester + NADPH + H+ <=> 3-Hydroxypimeloyl-[acp] methyl ester + NADP+ (R10120, EC 1.1.1.100). Catalysed by 3-oxoacyl-[acyl-carrier protein] reductase: NIES25_37010.
L-Proline <=> L-Prolyl-[pcp]. L-Proline + Peptidyl-carrier protein + ATP <=> L-Prolyl-[pcp] + AMP + Diphosphate (R06746, EC 6.2.1.53). Catalysed by L-proline---[L-prolyl-carrier protein] ligase: NIES25_66890.
L-Cystathionine <=> L-Homocysteine. L-Cystathionine + H2O <=> L-Homocysteine + Ammonia + Pyruvate (R01286, EC 4.4.1.13). Catalysed by cysteine-S-conjugate beta-lyase: NIES25_29660.
Adenosyl cobinamide <=> Adenosyl cobinamide phosphate. Adenosyl cobinamide + ATP <=> Adenosyl cobinamide phosphate + ADP (R05221, EC 2.7.1.156). Catalysed by adenosylcobinamide kinase / adenosylcobinamide-phosphate guanylyltransferase: NIES25_50070.
Adenosyl cobinamide <=> Adenosyl cobinamide phosphate. Adenosyl cobinamide + GTP <=> Adenosyl cobinamide phosphate + GDP (R06558, EC 2.7.1.156). Catalysed by adenosylcobinamide kinase / adenosylcobinamide-phosphate guanylyltransferase: NIES25_50070.
Adenosyl cobinamide phosphate <=> Adenosine-GDP-cobinamide. Adenosyl cobinamide phosphate + GTP <=> Adenosine-GDP-cobinamide + Diphosphate (R05222, EC 2.7.7.62). Catalysed by adenosylcobinamide kinase / adenosylcobinamide-phosphate guanylyltransferase: NIES25_50070.
Oxaloacetate + Propanoyl-CoA <=> 2-Methylcitrate. 2-Methylcitrate + CoA <=> Propanoyl-CoA + Oxaloacetate + H2O (R00931, EC 2.3.3.5). Catalysed by 2-methylcitrate synthase: NIES25_40110.
(Z)-But-2-ene-1,2,3-tricarboxylate <=> (2S,3R)-3-Hydroxybutane-1,2,3-tricarboxylate. (2S,3R)-3-Hydroxybutane-1,2,3-tricarboxylate <=> (Z)-But-2-ene-1,2,3-tricarboxylate + H2O (R04425, EC 4.2.1.99). Catalysed by aconitate hydratase 2 / 2-methylisocitrate dehydratase: NIES25_63400.
2-C-Methyl-D-erythritol 4-phosphate <=> 4-(Cytidine 5'-diphospho)-2-C-methyl-D-erythritol. 2-C-Methyl-D-erythritol 4-phosphate + CTP <=> 4-(Cytidine 5'-diphospho)-2-C-methyl-D-erythritol + Diphosphate (R05633, EC 2.7.7.60). Catalysed by 2-C-methyl-D-erythritol 4-phosphate cytidylyltransferase: NIES25_16770.
N-Acetyl-L-glutamate 5-phosphate <=> N-Acetyl-L-glutamate 5-semialdehyde. N-Acetyl-L-glutamate 5-semialdehyde + Orthophosphate + NADP+ <=> N-Acetyl-L-glutamate 5-phosphate + NADPH + H+ (R03443, EC 1.2.1.38). Catalysed by N-acetyl-gamma-glutamyl-phosphate reductase: NIES25_45090.
Anthraniloyl-CoA <=> 2-Methylquinolin-4-ol. Anthraniloyl-CoA + 2 Malonyl-CoA <=> 2-Methylquinolin-4-ol + 3 CO2 + 3 CoA (R12049, EC 2.3.1.-). Catalysed by acyl carrier protein: NIES25_23040.
3-Methyl-2-oxobutanoic acid <=> 2-Dehydropantoate. 5,10-Methylenetetrahydrofolate + 3-Methyl-2-oxobutanoic acid + H2O <=> Tetrahydrofolate + 2-Dehydropantoate (R01226, EC 2.1.2.11). Catalysed by 3-methyl-2-oxobutanoate hydroxymethyltransferase: NIES25_39440.
Nitrogen <=> Ammonia. 16 ATP + Nitrogen + 8 Reduced ferredoxin + 8 H+ + 16 H2O <=> 16 Orthophosphate + 16 ADP + 8 Oxidized ferredoxin + 2 Ammonia + Hydrogen (R05185, EC 1.18.6.1). Catalysed by nitrogenase iron protein NifH: NIES25_07030.
6-Carboxy-5,6,7,8-tetrahydropterin <=> 7-Carboxy-7-carbaguanine. 6-Carboxy-5,6,7,8-tetrahydropterin <=> 7-Carboxy-7-carbaguanine + Ammonia (R10002, EC 4.3.99.3). Catalysed by 7-carboxy-7-deazaguanine synthase: NIES25_28000.

The pathway described above: Metabolic pathways - Nostoc linckia
KEGG pathway nlk01100
Class: Pathway map
